Lactobacillus parabuchneri DSM 5707 = NBRC 107865 (Tjmoutinho/Lactobacillus): Folate biosynthesis
Organism: Lentilactobacillus parabuchneri DSM 5707 = NBRC 107865
9 reactions and 6 genes.
The model file names no subsystems; reactions are grouped by the subsystem or pathway that their identifiers have in BiGG, VMH, KEGG or MetaCyc, so a group may be only a fragment of its pathway.

1. 2-amino-4-hydroxy-6-hydroxymethyl-7,8-dihydropteridine-diphosphate:4-aminobenzoate 2-amino-4-hydroxydihydropteridine-6-methenyltransferase, EC 2.5.1.15
   ABEE + 2-Amino-4-hydroxy-6-hydroxymethyl-7-8-dihydropteridinediphosphate → PPi + H+ + Dihydropteroate  (cytosol)
   Genes: 1423784_._5_._peg_._1161 or 1423784_._5_._peg_._1698

2. 2-amino-4-hydroxy-6-hydroxymethyl-7,8-dihydropteridine:4-aminobenzoate 2-amino-4-hydroxydihydropteridine-6-methenyltransferase, EC 2.5.1.15
   ABEE + 6-hydroxymethyl dihydropterin ⇌ H2O + Dihydropteroate  (cytosol)
   Genes: 1423784_._5_._peg_._1161 or 1423784_._5_._peg_._1698

3. 7,8-dihydropteroate:L-glutamate ligase (ADP-forming), EC 6.3.2.12, 6.3.2.17
   ATP + L-Glutamate + Dihydropteroate → ADP + Phosphate + H+ + Dihydrofolate  (cytosol)
   Genes: (1423784_._5_._peg_._1162 or 1423784_._5_._peg_._174) and (1423784_._5_._peg_._1162 or 1423784_._5_._peg_._174)

4. chorismate:L-glutamine aminotransferase, EC 2.6.1.85
   L-Glutamine + Chorismate ⇌ L-Glutamate + ADC  (cytosol)
   Genes: 1423784_._5_._peg_._330

5. Tetrahydrofolate:L-glutamate gamma-ligase (ADP-forming), EC 6.3.2.17
   ATP + L-Glutamate + Tetrahydrofolate → ADP + Phosphate + H+ + THF-L-glutamate  (cytosol)
   Genes: (1423784_._5_._peg_._1162 or 1423784_._5_._peg_._174) and (1423784_._5_._peg_._1162 or 1423784_._5_._peg_._174)

6. GTP 8,9-hydrolase, EC 3.5.4.16
   H2O + GTP → Formamidopyrimidine nucleoside triphosphate  (cytosol)
   Genes: 1423784_._5_._peg_._1163

7. formamidopyrimidine nucleoside triphosphate amidohydrolase, EC 3.5.4.16
   H2O + Formamidopyrimidine nucleoside triphosphate ⇌ Formate + H+ + 2,5-Diaminopyrimidine nucleoside triphosphate  (cytosol)
   Genes: 1423784_._5_._peg_._1163

8. 2,5-Diaminopyrimidine nucleoside triphosphate mutase, EC 3.5.4.16
   2,5-Diaminopyrimidine nucleoside triphosphate ⇌ 2,5-Diamino-6-(5'-triphosphoryl-3',4'-trihydroxy-2'-oxopentyl)- amino-4-oxopyrimidine  (cytosol)
   Genes: 1423784_._5_._peg_._1163

9. 2-Amino-4-hydroxy-6-(erythro-1,2,3-trihydroxypropyl) dihydropteridine triphosphate hydrolase, EC 3.5.4.16
   2,5-Diamino-6-(5'-triphosphoryl-3',4'-trihydroxy-2'-oxopentyl)- amino-4-oxopyrimidine → H2O + 7,8-Dihydroneopterin 3'-triphosphate  (cytosol)
   Genes: 1423784_._5_._peg_._1163

Genes: 1423784_._5_._peg_._1161, 1423784_._5_._peg_._1698, 1423784_._5_._peg_._1163, 1423784_._5_._peg_._330, 1423784_._5_._peg_._1162, 1423784_._5_._peg_._174